One subsystem of 1423.0 (lanl/friendlyNets), a genome-scale metabolic model of Bacillus subtilis: 20 reactions and 33 genes.
The model file names no subsystems; reactions are grouped by the subsystem or pathway that their identifiers have in BiGG, VMH, KEGG or MetaCyc, so a group may be only a fragment of its pathway.

- Oxaloacetate + ATP -> CO2 + Phosphoenolpyruvate + ADP in the cytosol. ATP:oxaloacetate carboxy-lyase (transphosphorylating;phosphoenolpyruvate-forming) (EC 4.1.1.49), encoded by WP_014480627.1.
- 2-Phospho-D-glycerate <-> H2O + Phosphoenolpyruvate in the cytosol. 2-phospho-D-glycerate hydro-lyase (phosphoenolpyruvate-forming) (EC 4.2.1.11), encoded by WP_003228333.1.
- H2O + Salicin-6P -> beta-D-Glucose 6-phosphate + Saligenin in the cytosol. Salicin 6-phosphate glucohydrolase (EC 3.2.1.86), encoded by WP_003244285.1 or WP_213419893.1 or WP_046381465.1 or WP_264099497.1 or WP_264099456.1.
- beta-D-Glucose 6-phosphate <-> D-fructose-6-phosphate in the cytosol. beta-D-Glucose 6-phosphate ketol-isomerase (EC 5.3.1.9), encoded by WP_003243401.1.
- NAD + L-Lactate <-> NADH + Pyruvate + H+ in the cytosol. (S)-Lactate:NAD+ oxidoreductase (EC 1.1.1.27), encoded by WP_046160029.1.
- ATP + Pyruvate -> ADP + Phosphoenolpyruvate + H+ in the cytosol. ATP:pyruvate 2-O-phosphotransferase (EC 2.7.1.40), encoded by WP_264099131.1.
- Pyruvate + TPP + H+ -> CO2 + 2-Hydroxyethyl-ThPP in the cytosol. pyruvate:thiamin diphosphate acetaldehydetransferase (decarboxylating) (EC 1.2.4.1, 2.2.1.6, 4.1.1.1), encoded by (WP_003222294.1 and WP_003232313.1) or WP_014478171.1 or (WP_004399096.1 and WP_004398643.1).
- 2-Hydroxyethyl-ThPP + Lipoamide <-> S-Acetyldihydrolipoamide + TPP in the cytosol. 2-(alpha-Hydroxyethyl)thiamine diphosphate:lipoamide (EC 1.2.4.1), encoded by WP_003222294.1 and WP_003232313.1.
- Acetyl-CoA + Dihydrolipoamide <-> CoA + S-Acetyldihydrolipoamide in the cytosol. acetyl-CoA:enzyme N6-(dihydrolipoyl)lysine S-acetyltransferase (EC 2.3.1.12), encoded by WP_003232311.1.
- H2O + Arbutin-6P -> Quinol + beta-D-Glucose 6-phosphate in the cytosol. Arbutin 6-phosphate glucohydrolase (EC 3.2.1.86), encoded by WP_003244285.1 or WP_213419893.1 or WP_046381465.1 or WP_264099497.1 or WP_264099456.1.
- 2-Phospho-D-glycerate <-> 3-Phosphoglycerate in the cytosol. 2-Phospho-D-glycerate 2,3-phosphomutase (EC 5.4.2.1, 5.4.2.11, 5.4.2.12), encoded by WP_003228330.1 or WP_017695093.1.
- ATP + 3-Phosphoglycerate <-> ADP + 1,3-Bisphospho-D-glycerate in the cytosol. ATP:3-phospho-D-glycerate 1-phosphotransferase (EC 2.7.2.3), encoded by WP_003243051.1.
- NAD + Phosphate + Glyceraldehyde3-phosphate <-> 1,3-Bisphospho-D-glycerate + NADH + H+ in the cytosol. D-Glyceraldehyde-3-phosphate:NAD+ oxidoreductase(phosphorylating) (EC 1.2.1.12, 1.2.1.59), encoded by WP_003219957.1.
- NADPH + H+ + 1,3-Bisphospho-D-glycerate -> NADP + Phosphate + Glyceraldehyde3-phosphate in the cytosol. D-Glyceraldehyde-3-phosphate:NADP+ oxidoreductase(phosphorylating) (EC 1.2.1.13, 1.2.1.59), encoded by WP_003229459.1.
- Glyceraldehyde3-phosphate <-> Glycerone-phosphate in the cytosol. D-glyceraldehyde-3-phosphate aldose-ketose-isomerase (EC 5.3.1.1), encoded by WP_015250852.1 or WP_003243394.1.
- Ethanol + NAD <-> NADH + H+ + Acetaldehyde in the cytosol. Ethanol:NAD+ oxidoreductase (EC 1.1.1.1, 1.1.1.71), encoded by WP_014480388.1 or WP_014479971.1.
- H2O + NAD + Acetaldehyde -> NADH + Acetate + 2 H+ in the cytosol. Acetaldehyde:NAD+ oxidoreductase (EC 1.2.1.3, 1.2.1.5), encoded by WP_264099393.1 or WP_015714095.1 or WP_264099369.1 or WP_264099554.1 or WP_085185482.1.
- ATP + CoA + Acetate -> PPi + AMP + Acetyl-CoA + H+ in the cytosol. Acetate:CoA ligase (AMP-forming) (EC 6.2.1.1), encoded by WP_004399030.1.
- Glucose-1-phosphate <-> D-glucose-6-phosphate in the cytosol. alpha-D-Glucose 1-phosphate 1,6-phosphomutase (EC 5.4.2.2, 5.4.2.5), encoded by WP_264099605.1.
- D-Glucose <-> beta-D-Glucose in the cytosol. D-glucose 1-epimerase (EC 5.1.3.3), encoded by WP_181217108.1.

Subsystem: Glycolysis / Gluconeogenesis